Pathway: Biosynthesis of unsaturated fatty acids - Alteromonas mediterranea UM4b
KEGG pathway amad01040
Organism: Alteromonas mediterranea UM4b (Prokaryotes > Bacteria > other Gammaproteobacteria > Alteromonas)
The steps and any description are KEGG's general ones. This genome's genes are matched to them by orthology.
Class: Metabolism > Lipid metabolism

[Reactions]
- Palmitoyl-CoA => Hexadecanoic acid. Palmitoyl-CoA + H2O <=> CoA + Hexadecanoic acid (R01274, EC 3.1.2.2, 3.1.2.20, 3.1.2.-). Catalysed by acyl-CoA thioesterase I: I636_07355; acyl-CoA thioesterase II: I636_10265.
- Stearoyl-CoA => Oleoyl-CoA. Stearoyl-CoA + 2 Ferrocytochrome b5 + Oxygen + 2 H+ <=> Oleoyl-CoA + 2 Ferricytochrome b5 + 2 H2O (R02222, EC 1.14.19.1). Catalysed by stearoyl-CoA desaturase (Delta-9 desaturase): I636_16155.
- Links Stearoyl-CoA and Oleoyl-CoA. Stearoyl-CoA + NADPH + H+ + Oxygen <=> Oleoyl-CoA + NADP+ + 2 H2O (R12048, EC 1.14.19.-). Catalysed by NADPH-dependent stearoyl-CoA 9-desaturase: I636_06350; stearoyl-CoA 9-desaturase NADPH oxidoreductase: I636_06355.
- Palmitoyl-CoA => Palmitoleoyl-CoA. Palmitoyl-CoA + 2 Ferrocytochrome b5 + Oxygen + 2 H+ <=> Palmitoleoyl-CoA + 2 Ferricytochrome b5 + 2 H2O (R12173, EC 1.14.19.1). Catalysed by stearoyl-CoA desaturase (Delta-9 desaturase): I636_16155.
